Path2Models BMID000000140518: Biosynthesis of ansamycins
Organism: Escherichia coli O8 (strain IAI1)
1 reaction and 2 genes.
The model assigns no subsystems; reactions are grouped by the KEGG pathway of their KEGG reaction, so a group may be only a fragment of its pathway. Arrows are two-way because the pipeline did not curate directions.

- sedoheptulose 7-phosphate(2-) + 1-deoxy-1-imino-D-erythrose 4-phosphate ⇌ 3-amino-3-deoxy-D-fructose 6-phosphate + D-ribose 5-phosphate in the intracellular. sedoheptulose-7-phosphate:D-glyceraldehyde-3-phosphate glycolaldehydetransferase (EC 2.2.1.-, 2.2.1.1), encoded by ECIAI1_2513 or ECIAI1_3060.

Genes: ECIAI1_2513, ECIAI1_3060